Gut microbiome atlas model msp_0774: Fatty Acid Degradation
Organism: Prevotella sp. CAG:1058 (metagenomic species pangenome msp_0774)
10 reactions.
The model file names no subsystems; reactions are grouped by the subsystem or pathway that their identifiers have in BiGG, VMH, KEGG or MetaCyc, so a group may be only a fragment of its pathway.

1. Acetyl-CoA:acetyl-CoA C-acetyltransferase, EC 2.3.1.16, 2.3.1.9
   CoA + Acetoacetyl-CoA -> 2 Acetyl-CoA  (cytosol)

2. Palmitoyl-CoA:oxygen 2-oxidoreductase, EC 1.3.3.6, 1.3.99.3, 1.3.99.13, 1.3.99.-
   FADH2 + (2E)-Hexadecenoyl-CoA -> FAD + Palmitoyl-CoA  (cytosol)

3. (S)-3-Hydroxybutanoyl-CoA hydro-lyase, EC 4.2.1.17
   (S)-3-Hydroxybutyryl-CoA <-> H2O + Crotonyl-CoA  (cytosol)

4. Butanoyl-CoA:oxygen 2-oxidoreductase, EC 1.3.3.6, 1.3.99.2, 1.3.99.3, 1.3.99.-
   Crotonyl-CoA + FADH2 -> FAD + Butyryl-CoA  (cytosol)

5. Octanoyl-CoA:oxygen 2-oxidoreductase, EC 1.3.3.6, 1.3.99.3, 1.3.99.13, 1.3.99.-
   FADH2 + (2E)-Octenoyl-CoA -> FAD + Octanoyl-CoA  (cytosol)

6. Lauroyl-CoA:(acceptor) 2,3-oxidoreductase, EC 1.3.3.6, 1.3.99.3, 1.3.99.13, 1.3.99.-
   FADH2 + (2E)-Dodecenoyl-CoA -> FAD + Lauroyl-CoA  (cytosol)

7. Tetradecanoyl-CoA:(acceptor) 2,3-oxidoreductase, EC 1.3.3.6, 1.3.99.3, 1.3.99.13, 1.3.99.-
   FADH2 + (2E)-Tetradecenoyl-CoA -> FAD + Myristoyl-CoA  (cytosol)

8. Hexanoyl-CoA:(acceptor) 2,3-oxidoreductase, EC 1.3.3.6, 1.3.99.2, 1.3.99.3, 1.3.99.13, 1.3.99.-
   FADH2 + (2E)-Hexenoyl-CoA -> FAD + Hexanoyl-CoA  (cytosol)

9. Decanoyl-CoA:(acceptor) 2,3-oxidoreductase, EC 1.3.3.6, 1.3.99.3, 1.3.99.13, 1.3.99.-
   FADH2 + (2E)-Decenoyl-CoA -> FAD + Decanoyl-CoA  (cytosol)

10. Rubredoxin:NAD+ oxidoreductase, EC 1.18.1.1, 1.18.1.4
   NAD + Reduced rubredoxin <-> NADH + H+ + Oxidized rubredoxin  (cytosol)